Fructose and mannose metabolism in an organism or community that the file does not name
Subsystem of ModelinRefCondition_C04051 (SystemsBioinformatics/cbmpy), a genome-scale metabolic model of an organism or community that the file does not name. It holds 3 reactions.
The model file names no subsystems; reactions are grouped by the subsystem or pathway that their identifiers have in BiGG, VMH, KEGG or MetaCyc, so a group may be only a fragment of its pathway.

reaction | equation | compartment | EC | gene rule | PMID
GDP-L-fucose synthase | H+ + NADPH + GDP-4-dehydro-6-deoxy-D-mannose → NADP+ + GDP-L-fucose | cytosol | 1.1.1.271 | - | -
D-Fructose 1-phosphate D-glyceraldehyde-3-phosphate-lyase | D-Fructose 1-phosphate ⇌ D-Glyceraldehyde + Dihydroxyacetone phosphate | cytosol | 4.1.2.13 | - | -
mannose-1-phosphate guanylyltransferase | H+ + GTP + D-Mannose 1-phosphate → Diphosphate + GDP-D-mannose | cytosol | 2.7.7.13 | - | -